A KEGG organism pathway
Organism: Mesoplasma florum L1 (Prokaryotes > Bacteria > Mycoplasmatota > Mesoplasma)
The steps and any description are KEGG's general ones. This genome's genes are matched to them by orthology.

Reaction sequence 1 (genes listed for only part of it):
1) IMP => Xanthosine 5'-phosphate. IMP + NAD+ + H2O <=> Xanthosine 5'-phosphate + NADH + H+ (R01130, EC 1.1.1.205). Catalysed by IMP dehydrogenase: Mfl343.
2) Xanthosine 5'-phosphate => GMP. ATP + Xanthosine 5'-phosphate + Ammonia <=> AMP + Diphosphate + GMP (R01230, EC 6.3.5.2). Catalysed by GMP synthase (glutamine-hydrolysing): Mfl342. Alternatively: ATP + Xanthosine 5'-phosphate + L-Glutamine + H2O <=> AMP + Diphosphate + GMP + L-Glutamate (R01231, EC 6.3.5.2). Catalysed by GMP synthase (glutamine-hydrolysing): Mfl342.
3) GMP <=> GDP. ATP + GMP <=> ADP + GDP (R00332, EC 2.7.4.8). Catalysed by guanylate kinase: Mfl195.
4) GDP <=> GTP. Reaction R00330. No gene is listed for this step.

Reaction sequence 2 (genes listed for only part of it):
1) IMP => N6-(1,2-Dicarboxyethyl)-AMP. GTP + IMP + L-Aspartate <=> GDP + Orthophosphate + N6-(1,2-Dicarboxyethyl)-AMP (R01135, EC 6.3.4.4). Catalysed by adenylosuccinate synthase: Mfl074.
2) N6-(1,2-Dicarboxyethyl)-AMP => AMP. N6-(1,2-Dicarboxyethyl)-AMP <=> Fumarate + AMP (R01083, EC 4.3.2.2). Catalysed by adenylosuccinate lyase: Mfl075.
3) AMP <=> ADP. ATP + AMP <=> 2 ADP (R00127, EC 2.7.4.3). Catalysed by adenylate kinase: Mfl144.
4) ADP <=> ATP. Reaction R00331. No gene is listed for this step.

Further reactions:
1-(5'-Phosphoribosyl)-5-amino-4-(N-succinocarboxamide)-imidazole <=> 1-(5'-Phosphoribosyl)-5-amino-4-imidazolecarboxamide. 1-(5'-Phosphoribosyl)-5-amino-4-(N-succinocarboxamide)-imidazole <=> Fumarate + 1-(5'-Phosphoribosyl)-5-amino-4-imidazolecarboxamide (R04559, EC 4.3.2.2). Catalysed by adenylosuccinate lyase: Mfl075.
Adenosine => Inosine. Adenosine + H2O <=> Inosine + Ammonia (R01560, EC 3.5.4.4). Catalysed by adenosine deaminase: Mfl215.
Inosine <=> Hypoxanthine. Inosine + Orthophosphate <=> Hypoxanthine + alpha-D-Ribose 1-phosphate (R01863, EC 2.4.2.1). Catalysed by purine-nucleoside phosphorylase: Mfl665.
Guanosine <=> Guanine. Guanosine + Orthophosphate <=> Guanine + alpha-D-Ribose 1-phosphate (R02147, EC 2.4.2.1). Catalysed by purine-nucleoside phosphorylase: Mfl665.
D-Ribose 5-phosphate => 5-Phospho-alpha-D-ribose 1-diphosphate. ATP + D-Ribose 5-phosphate <=> AMP + 5-Phospho-alpha-D-ribose 1-diphosphate (R01049, EC 2.7.6.1). Catalysed by ribose-phosphate pyrophosphokinase: Mfl076.
1-(5'-Phosphoribosyl)-5-amino-4-imidazolecarboxamide <=> 5-Amino-4-imidazolecarboxyamide. 1-(5'-Phosphoribosyl)-5-amino-4-imidazolecarboxamide + Diphosphate <=> 5-Amino-4-imidazolecarboxyamide + 5-Phospho-alpha-D-ribose 1-diphosphate (R04378, EC 2.4.2.7). Catalysed by adenine phosphoribosyltransferase: Mfl276.
Hypoxanthine => IMP. IMP + Diphosphate <=> Hypoxanthine + 5-Phospho-alpha-D-ribose 1-diphosphate (R01132, EC 2.4.2.8). Catalysed by hypoxanthine phosphoribosyltransferase: Mfl463.
Adenine <=> Deoxyadenosine. Deoxyadenosine + Orthophosphate <=> Adenine + 2-Deoxy-D-ribose 1-phosphate (R02557, EC 2.4.2.1). Catalysed by purine-nucleoside phosphorylase: Mfl665.
dAMP <=> dADP. ATP + dAMP <=> ADP + dADP (R01547, EC 2.7.4.3). Catalysed by adenylate kinase: Mfl144.
Deoxyadenosine => Deoxyinosine. Deoxyadenosine + H2O <=> Deoxyinosine + Ammonia (R02556, EC 3.5.4.4). Catalysed by adenosine deaminase: Mfl215.
Deoxyinosine <=> Hypoxanthine. Deoxyinosine + Orthophosphate <=> Hypoxanthine + 2-Deoxy-D-ribose 1-phosphate (R02748, EC 2.4.2.1). Catalysed by purine-nucleoside phosphorylase: Mfl665.
AMP <=> Adenine. AMP + Diphosphate <=> Adenine + 5-Phospho-alpha-D-ribose 1-diphosphate (R00190, EC 2.4.2.7). Catalysed by adenine phosphoribosyltransferase: Mfl276.
Adenosine <=> Adenine. Adenosine + Orthophosphate <=> Adenine + alpha-D-Ribose 1-phosphate (R01561, EC 2.4.2.1). Catalysed by purine-nucleoside phosphorylase: Mfl665.
Xanthine => Xanthosine 5'-phosphate. Xanthosine 5'-phosphate + Diphosphate <=> Xanthine + 5-Phospho-alpha-D-ribose 1-diphosphate (R02142, EC 2.4.2.8). Catalysed by hypoxanthine phosphoribosyltransferase: Mfl463.
Xanthosine <=> Xanthine. Xanthosine + Orthophosphate <=> Xanthine + alpha-D-Ribose 1-phosphate (R02297, EC 2.4.2.1). Catalysed by purine-nucleoside phosphorylase: Mfl665.
ADP => dADP. dADP + Thioredoxin disulfide + H2O <=> Thioredoxin + ADP (R02017, EC 1.17.4.1). Catalysed by ribonucleoside-diphosphate reductase alpha chain: Mfl528; ribonucleoside-diphosphate reductase beta chain: Mfl530.
GMP => IMP. IMP + Ammonia + NADP+ <=> GMP + NADPH + H+ (R01134, EC 1.7.1.7). Catalysed by GMP reductase: Mfl170.
Guanine => GMP. GMP + Diphosphate <=> Guanine + 5-Phospho-alpha-D-ribose 1-diphosphate (R01229, EC 2.4.2.8). Catalysed by hypoxanthine phosphoribosyltransferase: Mfl463.
GDP => dGDP. dGDP + Thioredoxin disulfide + H2O <=> GDP + Thioredoxin (R02019, EC 1.17.4.1). Catalysed by ribonucleoside-diphosphate reductase alpha chain: Mfl528; ribonucleoside-diphosphate reductase beta chain: Mfl530.
dGTP => dGMP. dGTP + H2O <=> dGMP + Diphosphate (R01855, EC 3.6.1.-). Catalysed by XTP/dITP diphosphohydrolase: Mfl375.
dGMP <=> dGDP. ATP + dGMP <=> ADP + dGDP (R02090, EC 2.7.4.8). Catalysed by guanylate kinase: Mfl195.
N6-Succino-2-amino-2'-deoxyadenylate => dZMP. N6-Succino-2-amino-2'-deoxyadenylate <=> dZMP + Fumarate (R12851, EC 4.3.2.2). Catalysed by adenylosuccinate lyase: Mfl075.
dZMP => dZDP. dZMP + ATP <=> dZDP + ADP (R12852, EC 2.7.4.8). Catalysed by guanylate kinase: Mfl195.
Deoxyguanosine <=> Guanine. Deoxyguanosine + Orthophosphate <=> Guanine + 2-Deoxy-D-ribose 1-phosphate (R01969, EC 2.4.2.1). Catalysed by purine-nucleoside phosphorylase: Mfl665.
GTP => Guanosine 3'-diphosphate 5'-triphosphate. ATP + GTP <=> AMP + Guanosine 3'-diphosphate 5'-triphosphate (R00429, EC 2.7.6.5). Catalysed by GTP diphosphokinase / guanosine-3',5'-bis(diphosphate) 3'-diphosphatase: Mfl278.
Guanosine 3',5'-bis(diphosphate) <=> GDP. Guanosine 3',5'-bis(diphosphate) + H2O <=> GDP + Diphosphate (R00336, EC 3.1.7.2). Catalysed by GTP diphosphokinase / guanosine-3',5'-bis(diphosphate) 3'-diphosphatase: Mfl278.
ITP => IMP. ITP + H2O <=> IMP + Diphosphate (R00720, EC 3.6.1.66). Catalysed by XTP/dITP diphosphohydrolase: Mfl375.
XTP => Xanthosine 5'-phosphate. XTP + H2O <=> Xanthosine 5'-phosphate + Diphosphate (R02720, EC 3.6.1.66). Catalysed by XTP/dITP diphosphohydrolase: Mfl375.
dITP => 2'-Deoxyinosine 5'-phosphate. dITP + H2O <=> 2'-Deoxyinosine 5'-phosphate + Diphosphate (R03531, EC 3.6.1.66). Catalysed by XTP/dITP diphosphohydrolase: Mfl375.
2',3'-Cyclic AMP => 3'-AMP. 2',3'-Cyclic AMP + H2O <=> 3'-AMP (R03537, EC 3.1.4.16). Catalysed by 2',3'-cyclic-nucleotide 2'-phosphodiesterase: Mfl239.
2',3'-Cyclic GMP => Guanosine 3'-phosphate. 2',3'-Cyclic GMP + H2O <=> Guanosine 3'-phosphate (R05135, EC 3.1.4.16). Catalysed by 2',3'-cyclic-nucleotide 2'-phosphodiesterase: Mfl239.

The pathway described above: Purine metabolism - Mesoplasma florum L1
KEGG pathway mfl00230
Class: Metabolism > Nucleotide metabolism

Modules complete in this genome:
PRPP biosynthesis, ribose-5P => PRPP (M00005)
